GCF_009874135.1 (pascalaldo/bigg_models_data): Nucleotides and nucleic acids
Organism: an organism or community that the file does not name
6 reactions and 2 genes.
The model file names no subsystems; reactions are grouped by the subsystem or pathway that their identifiers have in BiGG, VMH, KEGG or MetaCyc, so a group may be only a fragment of its pathway.

- GTP + NAD+ -> GDP + H+ + NADP+ in the cytosol. NAD kinase  GTP (EC 2.7.1.23), encoded by CLOINNGCF_009874135_09615.
- DATP + NAD+ -> DADP + H+ + NADP+ in the cytosol. NAD kinase  dATP (EC 2.7.1.23), encoded by CLOINNGCF_009874135_09615.
- DGTP + NAD+ -> DGDP + H+ + NADP+ in the cytosol. NAD kinase  dGTP (EC 2.7.1.23), encoded by CLOINNGCF_009874135_09615.
- DCTP + NAD+ -> DCDP + H+ + NADP+ in the cytosol. NAD kinase  dCTP (EC 2.7.1.23), encoded by CLOINNGCF_009874135_09615.
- DTTP + NAD+ -> DTDP + H+ + NADP+ in the cytosol. NAD kinase  dTTP (EC 2.7.1.23), encoded by CLOINNGCF_009874135_09615.
- ATP + 2-(Formamido)-N1-(5-phospho-D-ribosyl)acetamidine -> ADP + 5-amino-1-(5-phospho-D-ribosyl)imidazole + H+ + Phosphate in the cytosol. Phosphoribosylaminoimidazole synthetase (EC 6.3.3.1), encoded by CLOINNGCF_009874135_09080.

Genes: CLOINNGCF_009874135_09615, CLOINNGCF_009874135_09080